One subsystem of Lactobacillus sp. UMNPBX3 (Tjmoutinho/Lactobacillus), a genome-scale metabolic model of Lactobacillus sp. UMNPBX3: 3 reactions and 2 genes.
The model file names no subsystems; reactions are grouped by the subsystem or pathway that their identifiers have in BiGG, VMH, KEGG or MetaCyc, so a group may be only a fragment of its pathway.

- D-Ribulose5-phosphate -> Formate + H+ + 3-4-dihydroxy-2-butanone4-phosphate in the cytosol. D-ribulose 5-phosphate formate-lyase (L-3,4-dihydroxybutan-2-one 4-phosphate-forming) (EC 4.1.99.12), encoded by 2042044_._3_._peg_._2028.
- ATP + Riboflavin <-> ADP + FMN + H+ in the cytosol. ATP:riboflavin 5'-phosphotransferase (EC 2.7.1.26), encoded by 2042044_._3_._peg_._1329 and 2042044_._3_._peg_._1329.
- ATP + FMN -> PPi + FAD in the cytosol. ATP:FMN adenylyltransferase (EC 2.7.7.2), encoded by 2042044_._3_._peg_._1329 and 2042044_._3_._peg_._1329.

Genes: 2042044_._3_._peg_._2028, 2042044_._3_._peg_._1329

Subsystem: Riboflavin metabolism